Tyrosine metabolism in an organism or community that the file does not name
Subsystem of Pseudomonas_E_yamanorum_MAG_01_testmultiplegenomes (TheMEMOLab/SalmonMicrobialGenomeAtlas_SMGA), a genome-scale metabolic model of an organism or community that the file does not name. It holds 5 reactions and 7 genes.
The model file names no subsystems; reactions are grouped by the subsystem or pathway that their identifiers have in BiGG, VMH, KEGG or MetaCyc, so a group may be only a fragment of its pathway.

- H+ + Fumarate + Acetoacetate <=> H2O + 4 Fumarylacetoacetate in the cytosol. 4 fumarylacetoacetate fumarylhydrolase (EC 3.7.1.2), encoded by Pseudomonas_E_yamanorum_MAG_01__testmultiplegenomes.RAST.CDS.954 or (Pseudomonas_E_yamanorum_MAG_01__testmultiplegenomes.RAST.CDS.1380 or Pseudomonas_E_yamanorum_MAG_01__testmultiplegenomes.RAST.CDS.3158).
- 2,4-Dihydroxyhept-2-enedioate => Pyruvate + Succinic semialdehyde in the cytosol. R01647 (EC 4.1.2.-), encoded by Pseudomonas_E_yamanorum_MAG_01__testmultiplegenomes.RAST.CDS.2646.
- O2 + Homogentisate => H+ + 4 Maleylacetoacetate in the cytosol. Homogentisate oxygen 1 2 oxidoreductase decyclizing (EC 1.13.11.5), encoded by Pseudomonas_E_yamanorum_MAG_01__testmultiplegenomes.RAST.CDS.955.
- O2 + 3-4-Dihydroxyphenylacetate => H+ + 2-Hydroxy-5-carboxymethylmuconate-Semialdehyde in the cytosol. 3 4 Dihydroxyphenylacetate oxygen 2 3 oxidoreductase decyclizing (EC 1.13.11.15), encoded by Pseudomonas_E_yamanorum_MAG_01__testmultiplegenomes.RAST.CDS.143.
- 5cm2hmu <=> 5c2o3ed in the cytosol. 5 Carboxymethyl 2 hydroxymuconate delta2 delta4 2 oxo delta3 isomerase (EC 5.3.3.10), encoded by Pseudomonas_E_yamanorum_MAG_01__testmultiplegenomes.RAST.CDS.142.